Reactions with no subsystem in Methylobacterium sp. (strain 4-46) (part 3 of 6)
Subsystem of Path2Models BMID000000141807, a genome-scale metabolic model of Methylobacterium sp. (strain 4-46). It holds 893 reactions and 775 genes.

reaction | equation | compartment | EC | gene rule | PMID
MNXR57541_i | H(+) + S-adenosyl-L-homocysteine + N1-methylguanine9 in tRNA <-> guanine9 in tRNA + S-adenosyl-L-methionine | intracellular | 2.1.1.221 | MetaCyc_GI2I_4573_MONOMER | -
MNXR57540_i | H(+) + S-adenosyl-L-homocysteine + N1-methylguanine37 in tRNA <-> guanine37 in tRNA + S-adenosyl-L-methionine | intracellular | 2.1.1.228 | MetaCyc_GI2I_4573_MONOMER | -
MNXR62389_i | S-adenosyl-L-homocysteine + malonyl-CoA methyl ester <-> S-adenosyl-L-methionine + malonyl-CoA | intracellular | 2.1.1.197 | - | -
MNXR63796_i | H(+) + a dodecanoyl-[acp] + malonyl-CoA <-> CoA + CO(2) + a 3-oxo-myristoyl-[acp] | intracellular | 2.3.1.41 | MetaCyc_GI2I_170_MONOMER or MetaCyc_GI2I_172_MONOMER or MetaCyc_GI2I_320_MONOMER or MetaCyc_GI2I_3225_MONOMER or MetaCyc_GI2I_6305_MONOMER | -
MNXR23878_i | H(+) + NADPH + a 3-oxo-myristoyl-[acp] <-> NADP(+) + an (3R)-3-hydroxymyristoyl-[acp] | intracellular | 1.1.1.100 | MetaCyc_GI2I_3227_MONOMER | -
MNXR23879_i | H2O + a trans tetradec-2-enoyl-[acp] <-> an (3R)-3-hydroxymyristoyl-[acp] | intracellular | 4.2.1.59 | MetaCyc_GI2I_647_MONOMER | -
MNXR38093_i | H(+) + UDP-2,3-bis(3-hydroxytetradecanoyl)-D-glucosamine(2-) + holo-[acyl-carrier protein] <-> UDP-3-O-[(3R)-3-hydroxytetradecanoyl]-D-glucosamine(1-) + an (3R)-3-hydroxymyristoyl-[acp] | intracellular | 2.3.1.191 | MetaCyc_GI2I_646_MONOMER | -
MNXR20331_i | H(+) + a trans-2-enoyl-[acyl-carrier protein] + NADPH <-> NADP(+) + a 2,3,4-saturated fatty acyl-[acp] | intracellular | 1.3.1.10 | - | -
MNXR36837_i | CO(2) + a 3-oxoacyl-[acp] + holo-[acyl-carrier protein] <-> a 2,3,4-saturated fatty acyl-[acp] + a malonyl-[acp] | intracellular | 2.3.1.41 | MetaCyc_GI2I_174_MONOMER or MetaCyc_GI2I_2240_MONOMER or MetaCyc_GI2I_4909_MONOMER or MetaCyc_GI2I_4910_MONOMER or MetaCyc_GI2I_6305_MONOMER | -
MNXR20330_i | H(+) + NADH(2-) + a trans-2-enoyl-[acyl-carrier protein] <-> a 2,3,4-saturated fatty acyl-[acp] + NAD(+) | intracellular | 1.3.1.9 | - | -
MNXR23952_i | H(+) + NADH(2-) + a trans dodec-2-enoyl-[acp] <-> a dodecanoyl-[acp] + NAD(+) | intracellular | 1.3.1.9 | - | -
MNXR23951_i | H(+) + NADH(2-) + a trans-Δ2-decenoyl-[acp] <-> a decanoyl-[acp] + NAD(+) | intracellular | 1.3.1.9 | - | -
MNXR23950_i | H(+) + NADH(2-) + a trans oct-2-enoyl-[acp] <-> an octanoyl-[acp] + NAD(+) | intracellular | 1.3.1.9 | - | -
MNXR62675_i | H(+) + NADH(2-) + propanoyl-CoA <-> CoA + NAD(+) + propanal | intracellular | 1.2.1.- | - | -
MNXR23949_i | H(+) + NADH(2-) + a trans hex-2-enoyl-[acp] <-> a hexanoyl-[acp] + NAD(+) | intracellular | 1.3.1.9 | - | -
MNXR63793_i | H(+) + a hexanoyl-[acp] + malonyl-CoA <-> CoA + CO(2) + a 3-oxo-octanoyl-[acp] | intracellular | 2.3.1.41 | MetaCyc_GI2I_170_MONOMER or MetaCyc_GI2I_172_MONOMER or MetaCyc_GI2I_320_MONOMER or MetaCyc_GI2I_3225_MONOMER or MetaCyc_GI2I_6305_MONOMER | -
MNXR23868_i | H(+) + NADPH + a 3-oxo-octanoyl-[acp] <-> a (R)-3-hydroxyoctanoyl-[acp] + NADP(+) | intracellular | 1.1.1.100 | MetaCyc_GI2I_3227_MONOMER | -
MNXR20007_i | H2O + a trans oct-2-enoyl-[acp] <-> a (R)-3-hydroxyoctanoyl-[acp] | intracellular | 4.2.1.59 | - | -
MNXR23894_i | H(+) + a cis-vaccen-2-enoyl-[acp] + NADPH <-> a cis-vaccenoyl-[acp] + NADP(+) | intracellular | - | - | -
MNXR37890_i | H(+) + cis-vaccenate + holo-[acyl-carrier protein] <-> a cis-vaccenoyl-[acp] + H2O | intracellular | 3.1.2.14 | MetaCyc_GI2I_169_MONOMER | -
MNXR62701_i | H(+) + NADPH + selenodiglutathione(2-) <-> H(+) + NADP(+) + glutathione + glutathioselenol(1-) | intracellular | - | - | -
MNXR62703_i | H(+) + NADPH + glutathioselenol(1-) <-> NADP(+) + glutathione + hydrogen selenide | intracellular | - | - | -
MNXR63158_i | glutathione + 4-hydroxynon-2-enal <-> 4-hydroxy-2-nonenal-glutathione conjugate | intracellular | 2.5.1.18 | MetaCyc_GI2I_687_MONOMER or MetaCyc_GI2I_1008_MONOMER or MetaCyc_GI2I_4345_MONOMER | -
MNXR61974_i | H(+) + 2,4-dinitrophenyl-S-glutathione + Cl(-) <-> 1-chloro-2,4-dinitrobenzene + glutathione | intracellular | 2.5.1.18 | MetaCyc_GI2I_687_MONOMER or MetaCyc_GI2I_1008_MONOMER or MetaCyc_GI2I_4345_MONOMER | -
MNXR20437_i | glutathione + RX <-> HX + a glutathione-toxin conjugate | intracellular | 2.5.1.18 | MetaCyc_GI2I_687_MONOMER or MetaCyc_GI2I_1008_MONOMER or MetaCyc_GI2I_4345_MONOMER | -
MNXR23659_i | hypoglycin A + glutathione <-> hypoglycin B + L-cysteinylglycine | intracellular | 2.3.2.2 | MetaCyc_GI2I_2571_MONOMER or MetaCyc_GI2I_2869_MONOMER or MetaCyc_GI2I_4598_MONOMER or MetaCyc_GI2I_4726_MONOMER or MetaCyc_GI2I_4944_MONOMER | -
RXN-14023 | glycolaldehyde + H(+) + NADPH <-> ethylene glycol + NADP(+) | intracellular | - | MetaCyc_GI2I_534_MONOMER or MetaCyc_GI2I_1184_MONOMER or MetaCyc_GI2I_2800_MONOMER or MetaCyc_GI2I_3214_MONOMER or MetaCyc_GI2I_3507_MONOMER or MetaCyc_GI2I_3647_MONOMER or MetaCyc_GI2I_3884_MONOMER or MetaCyc_GI2I_3897_MONOMER or MetaCyc_GI2I_6895_MONOMER | -
MNXR62516_i | H(+) + H(+) + apo-4'-lycopenoate + NADPH <-> apo-4'-lycopenal + H2O + NADP(+) | intracellular | 1.2.1.- | MetaCyc_GI2I_534_MONOMER or MetaCyc_GI2I_1184_MONOMER or MetaCyc_GI2I_2800_MONOMER or MetaCyc_GI2I_3214_MONOMER or MetaCyc_GI2I_3507_MONOMER or MetaCyc_GI2I_3647_MONOMER or MetaCyc_GI2I_3884_MONOMER or MetaCyc_GI2I_3897_MONOMER or MetaCyc_GI2I_6895_MONOMER | -
2-dehydro-D-gluconate:NADP+ 2-oxidoreductase | H(+) + NADPH + 2,5-didehydro-D-gluconate <-> NADP(+) + 2-dehydro-D-gluconate | intracellular | 1.1.1.274 | MetaCyc_GI2I_1430_MONOMER or MetaCyc_GI2I_5031_MONOMER | -
D-Gluconate:acceptor 2-oxidoreductase | AH2 + 2-dehydro-D-gluconate <-> D-gluconate + an oxidized electron acceptor | intracellular | 1.1.99.3 | - | -
ammonia monooxygenase | H2O + hydroxylamine + an oxidized electron acceptor <-> NH4(+) + AH2 + dioxygen | intracellular | 1.14.99.39 | - | -
MNXR62255_i | 2 H(+) + ascorbate + an oxidized electron acceptor <-> AH2 + Ascorbate radical | intracellular | - | - | -
MNXR63289_i | H(+) + 2-acetyllactate + an oxidized electron acceptor <-> CO(2) + butane-2,3-dione + AH2 | intracellular | - | - | -
NADH:acceptor oxidoreductase | H(+) + NADH(2-) + an oxidized electron acceptor <-> AH2 + NAD(+) | intracellular | 1.6.99.3, 1.6.99.5 | MetaCyc_GI2I_2365_MONOMER or MetaCyc_GI2I_4436_MONOMER or MetaCyc_GI2I_4438_MONOMER or MetaCyc_GI2I_4439_MONOMER or MetaCyc_GI2I_4440_MONOMER or MetaCyc_GI2I_4442_MONOMER or MetaCyc_GI2I_4446_MONOMER or MetaCyc_GI2I_4447_MONOMER or MetaCyc_GI2I_5729_MONOMER or MetaCyc_GI2I_4441_MONOMER or MetaCyc_GI2I_4437_MONOMER or MetaCyc_GI2I_4443_MONOMER | -
MNXR62000_i | pyruvate + AH2 <-> (S)-lactate + an oxidized electron acceptor | intracellular | - | MetaCyc_GI2I_3623_MONOMER or MetaCyc_GI2I_6565_MONOMER | -
MNXR62003_i | AH2 + 3'-ketolactose <-> an oxidized electron acceptor + alpha-lactose | intracellular | 1.1.99.13 | MetaCyc_GI2I_5310_MONOMER | -
MNXR62096_i | cyclohexa-1,5-diene-1-carbonyl-CoA(4-) + AH2 <-> cyclohex-1-ene-1-carboxyl-CoA + an oxidized electron acceptor | intracellular | - | - | -
MNXR62777_i | H(+) + AH2 + N-methylmyosmine <-> (S)-nicotine + an oxidized electron acceptor | intracellular | 1.3.99.- | - | -
MNXR62780_i | H2O + an oxidized electron acceptor + 4-oxo-4-(pyridin-3-yl)butanoate <-> AH2 + 4-(6-hydroxypyridin-3-yl)-4-oxobutanoate | intracellular | - | - | -
MNXR63485_i | AH2 + poly(sulfide) macromolecule <-> poly(sulfide) macromolecule + hydrogen sulfide + an oxidized electron acceptor | intracellular | 1.97.1.3 | MetaCyc_GI2I_5889_MONOMER or MetaCyc_GI2I_5892_MONOMER | -
MNXR37787_i | H(+) + poly(sulfide) macromolecule <-> elemental sulfur + hydrogen sulfide | intracellular | - | - | -
MNXR63457_i | 2 H(+) + 2 a reduced c-type cytochrome + elemental sulfur <-> 2 ferricytochrome c + hydrogen sulfide | intracellular | 1.8.2.3 | MetaCyc_GI2I_3075_MONOMER | -
MNXR61999_i | (S)-lactate + 2 ferricytochrome c <-> 2 a reduced c-type cytochrome + pyruvate | intracellular | 1.1.2.3 | MetaCyc_GI2I_3623_MONOMER or MetaCyc_GI2I_6565_MONOMER | -
MNXR64192_i | H2O + 2 ferricytochrome c + HSO(3)(-) <-> 2 a reduced c-type cytochrome + sulfate | intracellular | 1.8.2.1 | MetaCyc_GI2I_6529_MONOMER | -
aryl-sulfate sulfohydrolase | H(+) + phenol + sulfate <-> aryl sulfate + H2O | intracellular | 3.1.6.1 | MetaCyc_GI2I_1204_MONOMER or MetaCyc_GI2I_6832_MONOMER | -
2-Acetolactate pyruvate-lyase (carboxylating) | pyruvate + 2-Hydroxyethyl-ThPP <-> H(+) + 2-acetyllactate + Thiamine diphosphate | intracellular | 2.2.1.6 | M446_0238 or M446_0239 or M446_0778 or M446_1643 or M446_2713 or M446_6522 | -
MNXR57101_i | H(+) + AMP + Thiamine diphosphate <-> ATP + thiamine(1+) | intracellular | 2.7.6.2 | - | -
MNXR5047_i | H2O + thiamine(1+) monophosphate(2-) <-> thiamine(1+) + phosphate | intracellular | 3.1.3.2 | MetaCyc_GI2I_2565_MONOMER | -
MNXR62612_i | Thiamine diphosphate + a [pyruvate dehydrogenase E2 protein] N6-S-acetyldihydrolipoyl-L-lysine <-> a [pyruvate dehydrogenase E2 protein] N6-lipoyl-L-lysine + 2-Hydroxyethyl-ThPP | intracellular | - | MetaCyc_GI2I_1248_MONOMER or MetaCyc_GI2I_5965_MONOMER or MetaCyc_GI2I_6377_MONOMER or MetaCyc_GI2I_5318_MONOMER or MetaCyc_GI2I_5964_MONOMER | -
MNXR24112_i | H(+) + pyruvate + a [pyruvate dehydrogenase E2 protein] N6-lipoyl-L-lysine <-> CO(2) + a [pyruvate dehydrogenase E2 protein] N6-S-acetyldihydrolipoyl-L-lysine | intracellular | 1.2.4.1 | MetaCyc_GI2I_1248_MONOMER or MetaCyc_GI2I_5965_MONOMER or MetaCyc_GI2I_6377_MONOMER or MetaCyc_GI2I_5318_MONOMER or MetaCyc_GI2I_5964_MONOMER | -
MNXR24111_i | CoA + a [pyruvate dehydrogenase E2 protein] N6-S-acetyldihydrolipoyl-L-lysine <-> a [pyruvate dehydrogenase E2 protein] N6-dihydrolipoyl-L-lysine + acetyl-CoA(4-) | intracellular | 2.3.1.12 | MetaCyc_GI2I_1248_MONOMER or MetaCyc_GI2I_5965_MONOMER or MetaCyc_GI2I_6377_MONOMER | -
MNXR24110_i | H(+) + NADH(2-) + a [pyruvate dehydrogenase E2 protein] N6-lipoyl-L-lysine <-> a [pyruvate dehydrogenase E2 protein] N6-dihydrolipoyl-L-lysine + NAD(+) | intracellular | 1.8.1.4 | MetaCyc_GI2I_1248_MONOMER or MetaCyc_GI2I_5965_MONOMER or MetaCyc_GI2I_6377_MONOMER | -
MNXR23948_i | H(+) + NADH(2-) + a crotonyl-[acp] <-> a butyryl-[acp] + NAD(+) | intracellular | 1.3.1.9 | - | -
MNXR61625_i | CoA + 2-oxoglutarate + NAD(+) <-> NADH(2-) + CO(2) + succinyl-CoA | intracellular | - | MetaCyc_GI2I_2176_MONOMER | -
MNXR62033_i | (R)-methylmalonyl-CoA <-> succinyl-CoA | intracellular | 5.4.99.2 | MetaCyc_GI2I_36_MONOMER or MetaCyc_GI2I_218_MONOMER or MetaCyc_GI2I_3068_MONOMER | -
MNXR62056_i | succinate(2-) + oxalyl-CoA(5-) <-> oxalate(2-) + succinyl-CoA | intracellular | 2.8.3.2 | - | -
MNXR64187_i | ADP + phosphate + succinyl-CoA <-> CoA + succinate(2-) + ATP | intracellular | 6.2.1.5 | MetaCyc_GI2I_2175_MONOMER or MetaCyc_GI2I_6636_MONOMER or MetaCyc_GI2I_2174_MONOMER | -
R02508 | H(+) + succinate(2-) + cystathionine <-> L-cysteine zwitterion + O-succinyl-L-homoserinate(1-) | intracellular | 2.5.1.48 | M446_1414 or M446_3453 | -
MNXR21031_i | (5-hydroxyindol-3-yl)acetaldehyde + L-cysteine zwitterion <-> 5-hydroxyindole thiazolidine carboxylate + H2O | intracellular | - | - | -
MNXR24160_i | L-cysteine zwitterion + an L-cysteine desulfurase <-> L-alanine zwitterion + an [L-cysteine desulfurase]-S-sulfanyl-L-cysteine | intracellular | 2.8.1.7 | MetaCyc_GI2I_3613_MONOMER | -
MNXR22265_i | AMP + an L-cysteine desulfurase + a thiocarboxy-adenylated-[ThiS-Protein] <-> an [L-cysteine desulfurase]-S-sulfanyl-L-cysteine + a carboxy-adenylated-[ThiS sulfur-carrier protein] | intracellular | - | - | -
MNXR22178_i | a carboxy-adenylated small subunit of molybdopterin synthase + an [L-cysteine desulfurase]-S-sulfanyl-L-cysteine <-> a thiocarboxylated small subunit of molybdopterin synthase + AMP + an L-cysteine desulfurase | intracellular | 2.8.1.11 | - | -
MNXR63500_i | 2 a small subunit of molybdopterin synthase + molybdopterin(3-) <-> 2 a thiocarboxylated small subunit of molybdopterin synthase + precursor Z + H2O | intracellular | 2.8.1.12 | MetaCyc_GI2I_1761_MONOMER | -
MNXR9544_i | diphosphate(3-) + precursor Z <-> GTP | intracellular | 4.1.99.18 | MetaCyc_GI2I_6264_MONOMER | -
MNXR37414_i | H(+) + a pimelyl-[acp] + L-alanine zwitterion <-> 8-amino-7-oxononanoic acid zwitterion + CO(2) + holo-[acyl-carrier protein] | intracellular | 2.3.1.47 | MetaCyc_GI2I_321_MONOMER or MetaCyc_GI2I_5223_MONOMER | -
MNXR64033_i | a cis-delta7-C26:1-[acp] + a malonyl-[acp] <-> a cis-delta9-3-oxo-C28:1-[acp] + CO(2) + holo-[acyl-carrier protein] | intracellular | 2.3.1.41 | MetaCyc_GI2I_6305_MONOMER | -
MNXR64035_i | H(+) + a cis-delta9-3-oxo-C28:1-[acp] + NADPH <-> a cis-delta9-3-hydroxyC28:1-[acp] + NADP(+) | intracellular | 1.1.1.100 | MetaCyc_GI2I_3227_MONOMER | -
MNXR27149_i | H(+) + 3-keto-beta-D-galactose + NADPH <-> beta-D-galactose + NADP(+) | intracellular | 1.1.1.- | - | -
MNXR22116_i | H2O + XXLG xyloglucan oligosaccharide <-> beta-D-galactose + XXXG xyloglucan oligosaccharide | intracellular | 3.2.1.23 | MetaCyc_GI2I_86_MONOMER | -
MNXR61701_i | H2O + a beta-D-galactoside <-> beta-D-galactose + a non galactosylated galactose acceptor | intracellular | 3.2.1.23 | MetaCyc_GI2I_86_MONOMER | -
MNXR61952_i | H(+) + NADH(2-) + D-glucono-1,4-lactone <-> beta-D-galactose + NAD(+) | intracellular | 1.1.1.48 | MetaCyc_GI2I_4677_MONOMER | -
MNXR8754_i | beta-D-galactose <-> alpha-D-galactose | intracellular | 5.1.3.3, 5.1.3.- | MetaCyc_GI2I_3216_MONOMER or MetaCyc_GI2I_4676_MONOMER | -
MNXR20373_i | H(+) + alpha-D-galactose 1-phosphate(2-) + ADP <-> ATP + alpha-D-galactose | intracellular | 2.7.1.6 | - | -
MNXR64148_i | H2O + fatty aldehyde + NAD(+) <-> 2 H(+) + NADH(2-) + a straight chain 2,3,4-saturated fatty acid | intracellular | 1.2.1.- | - | -
MNXR64149_i | diphosphate(3-) + AMP + a straight chain 2,3,4-saturated fatty acyl CoA <-> CoA + ATP + a straight chain 2,3,4-saturated fatty acid | intracellular | 6.2.1.- | MetaCyc_GI2I_4360_MONOMER or MetaCyc_GI2I_5422_MONOMER | -
RXN66-479 | phytenal: C20H38O + NAD(+) + H2O <-> phytenate: C20H37O2 + NADH(2-) + 2 H(+) | intracellular | - | - | -
MNXR3068_i | D-threo-isocitrate(3-) + NAD(+) <-> NADH(2-) + CO(2) + 2-oxoglutarate | intracellular | 1.1.1.286, 1.1.1.41 | MetaCyc_GI2I_782_MONOMER | -
MNXR19607_i | 2 H(+) + a [2-oxoglutarate dehydrogenase E2 protein] N6-lipoyl-L-lysine + 2-oxoglutarate <-> a [2-oxoglutarate dehydrogenase E2 protein] N6-S-succinyldihydrolipoyl-L-lysine + CO(2) | intracellular | 1.2.4.2 | MetaCyc_GI2I_1058_MONOMER or MetaCyc_GI2I_3624_MONOMER or MetaCyc_GI2I_3968_MONOMER or MetaCyc_GI2I_2176_MONOMER | -
MNXR63852_i | H(+) + a [2-oxoglutarate dehydrogenase E2 protein] N6-dihydrolipoyl-L-lysine + succinyl-CoA <-> CoA + a [2-oxoglutarate dehydrogenase E2 protein] N6-S-succinyldihydrolipoyl-L-lysine | intracellular | 2.3.1.61 | MetaCyc_GI2I_5806_MONOMER or MetaCyc_GI2I_5968_MONOMER | -
R03758 | 2 H(+) + L-2-amino-3-oxobutanoate <-> ammonioacetone + CO(2) | intracellular | 1.1.1.103 | - | -
MNXR63429_i | H(+) + ferulate <-> 2-methoxy-4-vinylphenol + CO(2) | intracellular | 4.1.1.- | MetaCyc_GI2I_5311_MONOMER | -
MNXR64061_i | H(+) + 2-carboxyl-cerotoyl-CoA <-> hexacosanoyl-CoA + CO(2) | intracellular | 6.4.1.3 | MetaCyc_GI2I_2329_MONOMER | -
MNXR64084_i | a cis-delta15-C34:1-[acp] + a malonyl-[acp] <-> a cis-delta17-3-oxo-C36:1-[acp] + CO(2) + holo-[acyl-carrier protein] | intracellular | 2.3.1.41 | MetaCyc_GI2I_6305_MONOMER | -
MNXR64086_i | H(+) + a cis-delta17-3-oxo-C36:1-[acp] + NADPH <-> a cis-delta17-3-hydroxyC36:1-[acp] + NADP(+) | intracellular | 1.1.1.100 | - | -
MNXR1262_i | H(+) + cobalt-precorrin-6A + NADPH <-> cobalt-precorrin-6B + NADP(+) | intracellular | - | - | -
MNXR17541_i | H(+) + S-adenosyl-L-homocysteine + cobalt-precorrin-7 <-> S-adenosyl-L-methionine + cobalt-precorrin-6B | intracellular | 2.1.1.- | MetaCyc_GI2I_2457_MONOMER | -
S-Adenosyl-L-methionine:unsaturated-phospholipid methyltransferase (cyclizing) | H(+) + S-adenosyl-L-homocysteine + a phospholipid cyclopropane fatty acid <-> a phospholipid olefinic fatty acid + S-adenosyl-L-methionine | intracellular | 2.1.1.79 | MetaCyc_GI2I_5880_MONOMER | -
S-adenosyl-L-methionine:fluoride adenosyltransferase | 5'-deoxy-5'-fluoroadenosine + L-methionine zwitterion <-> S-adenosyl-L-methionine + fluoride | intracellular | 2.5.1.63 | - | -
MNXR49040_i | H(+) + biotin + 2 5'-deoxyadenosine + 2 L-methionine zwitterion + an unsulfurated sulfur acceptor <-> dethiobiotin(1-) + 2 S-adenosyl-L-methionine + S-sulfanyl-[acceptor] | intracellular | 2.8.1.6 | MetaCyc_GI2I_5475_MONOMER | -
MNXR49860_i | H(+) + S-adenosyl-L-homocysteine + 5'-deoxyadenosine + L-methionine zwitterion + an unsulfurated sulfur acceptor + 2-methylthio-N-6-isopentyl adenosine-37 tRNA <-> 2 S-adenosyl-L-methionine + N-6-isopentyl adenosine-37 tRNA + S-sulfanyl-[acceptor] | intracellular | 2.8.1.- | MetaCyc_GI2I_3210_MONOMER or MetaCyc_GI2I_6107_MONOMER | -
MNXR24845_i | S-adenosyl-L-homocysteine + N7-methylguanine46 in tRNA <-> guanine46 in tRNA + S-adenosyl-L-methionine | intracellular | 2.1.1.33 | MetaCyc_GI2I_5346_MONOMER | -
S-adenosyl-L-methionine:(E)-prop-1-ene-1,2,3-tricarboxylate 2'-O-methyltransferase | trans-aconitate(3-) + S-adenosyl-L-methionine <-> S-adenosyl-L-homocysteine + (2E)-3-(methoxycarbonyl)pent-2-enedioate(2-) | intracellular | 2.1.1.144 | MetaCyc_GI2I_5329_MONOMER | -
S-adenosyl-L-methionine:tRNA 5-methylaminomethyl-2-thiouridine methyltransferase | H(+) + S-adenosyl-L-homocysteine + tRNA containing 5-methylaminomethyl-2-thiouridylate <-> S-adenosyl-L-methionine + a tRNA containing 5-aminomethyl-2-thiouridine | intracellular | 2.1.1.61 | MetaCyc_GI2I_5173_MONOMER | -
MNXR32316_i | H(+) + S-adenosyl-L-homocysteine + acetate + precorrin-6A <-> precorrin-5(8-) + S-adenosyl-L-methionine + H2O | intracellular | 2.1.1.152 | - | -
MNXR9219_i | 2 H(+) + S-adenosyl-L-methionine + cobalt-precorrin-7 <-> CO(2) + S-adenosyl-L-homocysteine + cobalt-precorrin-8x | intracellular | 2.1.1.196 | MetaCyc_GI2I_2457_MONOMER | -
MNXR37818_i | cobalt-precorrin-8x <-> cobyrinate | intracellular | - | MetaCyc_GI2I_2453_MONOMER | -
MNXR63614_i | 2 H2O + 2 ATP + 2 L-glutamine zwitterion + cobyrinate <-> 3 H(+) + 2 ADP + 2 L-glutamate + 2 phosphate + cob(II)yrinic acid a,c diamide(4-) | intracellular | 6.3.5.11 | MetaCyc_GI2I_1418_MONOMER or MetaCyc_GI2I_1860_MONOMER or MetaCyc_GI2I_2468_MONOMER or MetaCyc_GI2I_3151_MONOMER or MetaCyc_GI2I_3384_MONOMER or MetaCyc_GI2I_6442_MONOMER | -
MNXR62101_i | 3 H(+) + flavin mononucleotide + 2 cob(I)yrinate a,c-diamide <-> FMNH2 + 2 cob(II)yrinic acid a,c diamide(4-) | intracellular | 1.16.8.1 | MetaCyc_GI2I_3707_MONOMER | -
MNXR55404_i | H(+) + H2O + glycolaldehyde + flavin mononucleotide + HSO(3)(-) <-> 2-hydroxyethane-1-sulfonate + FMNH2 + dioxygen | intracellular | 1.14.14.5 | MetaCyc_GI2I_1605_MONOMER or MetaCyc_GI2I_5077_MONOMER | -
MNXR55407_i | H(+) + butanal + H2O + flavin mononucleotide + HSO(3)(-) <-> FMNH2 + dioxygen + butane-1-sulfonate | intracellular | 1.14.14.5 | - | -
MNXR23444_i | H(+) + NADH(2-) + FMNH2 + dioxygen <-> 5,6-dimethylbenzimidazole + D-erythrose 4-phosphate(2-) + unknown + NAD(+) | intracellular | 1.14.99.40 | MetaCyc_GI2I_3707_MONOMER | -
MNXR37719_i | 5,6,7,8-tetrahydrobiopterin + NAD(+) <-> H(+) + NADH(2-) + 7,8-dihydrobiopterin | intracellular | 1.5.1.- | - | -
MNXR37718_i | 4a-hydroxytetrahydrobiopterin <-> H2O + 7,8-dihydrobiopterin | intracellular | 4.2.1.96 | MetaCyc_GI2I_5813_MONOMER | -
MNXR22348_i | NADH(2-) + H2O <-> (6S)-6beta-hydroxy-1,4,5,6-tetrahydronicotinamide adenine dinucleotide | intracellular | - | - | -
MNXR22349_i | NADH(2-) + H2O <-> (6R)-6beta-hydroxy-1,4,5,6-tetrahydronicotinamide adenine dinucleotide | intracellular | - | - | -
MNXR64215_i | H2O + 2 NAD(+) + UDP-N-acetyl-alpha-D-mannosamine <-> 3 H(+) + 2 NADH(2-) + UDP-N-acetyl-beta-D-mannosaminouronate | intracellular | 1.1.1.- | MetaCyc_GI2I_6650_MONOMER | -
MNXR56888_i | H(+) + UDP + beta-D-ManNAcA-(1->4)-alpha-D-GlcNAc-1-diphospho-ditrans,octacis-undecaprenol <-> N-acetyl-D-glucosaminyldiphospho-ditrans,octacis-undecaprenol + UDP-N-acetyl-beta-D-mannosaminouronate | intracellular | 2.4.1.180 | - | -
MNXR23934_i | H(+) + NADH(2-) + a trans-octadec-2-enoyl-[acp] <-> a stearoyl-[acp] + NAD(+) | intracellular | 1.3.1.9 | - | -
MNXR63775_i | H2O + a stearoyl-[acp] <-> H(+) + stearate + holo-[acyl-carrier protein] | intracellular | 3.1.2.14 | MetaCyc_GI2I_169_MONOMER | -
MNXR64009_i | a cis-delta17-C36:1-[acp] + a malonyl-[acp] <-> a cis-delta19-3-oxo-C38:1-[acp] + CO(2) + holo-[acyl-carrier protein] | intracellular | 2.3.1.41 | MetaCyc_GI2I_6305_MONOMER | -
MNXR64012_i | H(+) + a cis-delta19-3-oxo-C38:1-[acp] + NADPH <-> a cis-delta19-3-hydroxyC38:1-[acp] + NADP(+) | intracellular | 1.1.1.100 | MetaCyc_GI2I_3227_MONOMER | -
squalene synthase | H(+) + 2 Farnesyl diphosphate + NADPH <-> 2 diphosphate(3-) + squalene + NADP(+) | intracellular | 2.5.1.21 | MetaCyc_GI2I_2507_MONOMER or MetaCyc_GI2I_3771_MONOMER or MetaCyc_GI2I_6425_MONOMER or MetaCyc_GI2I_6426_MONOMER | -
MNXR64075_i | H(+) + a cis,cis-delta11,23-3-oxo-C42:2-[acp] + NADPH <-> a cis,cis-delta11,23-3-hydroxyC42:2-[acp] + NADP(+) | intracellular | 1.1.1.100 | MetaCyc_GI2I_3227_MONOMER | -
MNXR64058_i | H(+) + a cis,cis-delta5,17-3-oxo-C36:2-[acp] + NADPH <-> a cis,cis-delta5,17-3-hydroxyC36:2[acp] + NADP(+) | intracellular | 1.1.1.100 | MetaCyc_GI2I_3227_MONOMER | -
MNXR64025_i | H(+) + a cis,cis-delta17,35-3-oxo-C54:2-[acp] + NADPH <-> a cis,cis-delta17,35-3-hydroxyC54:2-[acp] + NADP(+) | intracellular | 1.1.1.100 | MetaCyc_GI2I_3227_MONOMER | -
MNXR64037_i | H(+) + a cis,cis-delta9,21-3-oxo-C40:2-[acp] + NADPH <-> a cis,cis-delta9,21-3-hydroxyC40:2-[acp] + NADP(+) | intracellular | 1.1.1.100 | MetaCyc_GI2I_3227_MONOMER | -
MNXR24442_i | NADPH + a 3-oxo-behenoyl-[acp] <-> NADP(+) + a (R)-3-hydroxybehenoyl-[acp] | intracellular | 1.1.1.100 | MetaCyc_GI2I_3227_MONOMER | -
MNXR64011_i | H(+) + a cis,cis-delta13,31-3-oxo-C50:2-[acp] + NADPH <-> a cis,cis-delta13,31-3-hydroxy C50:2-[acp] + NADP(+) | intracellular | 1.1.1.100 | MetaCyc_GI2I_3227_MONOMER | -
MNXR24130_i | H(+) + a 3-oxo-cis-Δ5-dodecenoyl-[acp] + NADPH <-> a 3R-hydroxy cis Δ5-dodecenoyl-[acp] + NADP(+) | intracellular | 1.1.1.100 | MetaCyc_GI2I_3227_MONOMER | -
MNXR24131_i | a trans-Δ3-cis-Δ5-dodecenoyl-[acp] + H2O <-> a 3R-hydroxy cis Δ5-dodecenoyl-[acp] | intracellular | 4.2.1.59 | - | -
MNXR64052_i | H(+) + a cis-delta7-3-oxo-C26:1-[acp] + NADPH <-> a cis-delta7-3-hydroxyC26:1-[acp] + NADP(+) | intracellular | 1.1.1.100 | MetaCyc_GI2I_3227_MONOMER | -
MNXR64073_i | H(+) + a cis,cis-delta9,27-3-oxo-C46:2-[acp] + NADPH <-> a cis,cis-delta9,27-3-hydroxyC46:2-[acp] + NADP(+) | intracellular | 1.1.1.100 | MetaCyc_GI2I_3227_MONOMER | -
MNXR64065_i | H(+) + a cis,cis-delta15,27-3-oxo-C46:2-[acp] + NADPH <-> a cis,cis-delta15,27-3-hydroxyC46:2-[acp] + NADP(+) | intracellular | 1.1.1.100 | MetaCyc_GI2I_3227_MONOMER | -
MNXR64059_i | H(+) + a cis,cis-delta19,37-3-oxo-C56:2-[acp] + NADPH <-> a cis,cis-delta19,37-3-hydroxy-C56:2-[acp] + NADP(+) | intracellular | 1.1.1.100 | MetaCyc_GI2I_3227_MONOMER | -
MNXR64051_i | H(+) + a cis-delta15-3-oxo-C34:1-[acp] + NADPH <-> a cis-delta15-3-hydroxyC34:1-[acp] + NADP(+) | intracellular | 1.1.1.100 | MetaCyc_GI2I_3227_MONOMER | -
MNXR64039_i | H(+) + a cis-delta13-3-oxo-C32:1-[acp] + NADPH <-> a cis-delta13-3-hydroxyC32:1-[acp] + NADP(+) | intracellular | 1.1.1.100 | MetaCyc_GI2I_3227_MONOMER | -
MNXR23888_i | H(+) + a 3-oxo-petroslinoyl-[acp] + NADPH <-> a (R)-3-hydroxypetroselinoyl-[acp] + NADP(+) | intracellular | 1.1.1.100 | MetaCyc_GI2I_3227_MONOMER | -
MNXR21506_i | H(+) + a 3-oxo-glutaryl-[acp] methyl ester + NADPH <-> a 3R-hydroxyglutaryl-[acp] methyl ester + NADP(+) | intracellular | 1.1.1.100 | MetaCyc_GI2I_3227_MONOMER | -
MNXR21507_i | a 3R-hydroxyglutaryl-[acp] methyl ester <-> an enoylglutaryl-[acp] methyl ester + H2O | intracellular | 4.2.1.59 | - | -
MNXR64079_i | H(+) + a cis,cis-delta17,29-3-oxo-C48:2-[acp] + NADPH <-> a cis,cis-delta17,29-3-hydroxyC48:2-[acp] + NADP(+) | intracellular | 1.1.1.100 | MetaCyc_GI2I_3227_MONOMER | -
MNXR64021_i | H(+) + a cis-delta11-3-oxo-C30:1-[acp] + NADPH <-> a cis-delta11-3-hydroxyC30:1-[acp] + NADP(+) | intracellular | 1.1.1.100 | MetaCyc_GI2I_3227_MONOMER | -
MNXR23882_i | H(+) + NADPH + a 3-oxo-palmitoyl-[acp] <-> an (R)-3-hydroxypalmitoyl-[acp] + NADP(+) | intracellular | 1.1.1.100 | MetaCyc_GI2I_3227_MONOMER | -
MNXR20008_i | H2O + a trans hexadecenoyl-[acp] <-> an (R)-3-hydroxypalmitoyl-[acp] | intracellular | 4.2.1.59 | - | -
MNXR24381_i | a (1'-hydroxy-3',5'-dioxo-2'-(3''-oxobutanoyl)cyclohexyl)-3,5-dioxohexanethioate-[PKS-acp] + NADPH <-> a (1',5'-dihydroxy-3'-oxo-2'-(3''-oxobutanoyl)cyclohexyl)-3,5-dioxohexanethioate-[PKS-acp] + NADP(+) | intracellular | 1.3.1.- | MetaCyc_GI2I_408_MONOMER or MetaCyc_GI2I_618_MONOMER or MetaCyc_GI2I_933_MONOMER or MetaCyc_GI2I_1380_MONOMER or MetaCyc_GI2I_3534_MONOMER or MetaCyc_GI2I_3838_MONOMER or MetaCyc_GI2I_5392_MONOMER or MetaCyc_GI2I_6297_MONOMER | -
MNXR64031_i | H(+) + a cis,cis-delta13,25-3-oxo-C44:2-[acp] + NADPH <-> a cis,cis-delta13,25-3-hydroxyC44:2-[acp] + NADP(+) | intracellular | 1.1.1.100 | MetaCyc_GI2I_3227_MONOMER | -
MNXR23892_i | H(+) + a 3-oxo-cis-vaccenoyl-[acp] + NADPH <-> a (R)-3-hydroxy-cis-vaccenoyl-[acp] + NADP(+) | intracellular | 1.1.1.100 | MetaCyc_GI2I_3227_MONOMER | -
MNXR23893_i | a (R)-3-hydroxy-cis-vaccenoyl-[acp] <-> a cis-vaccen-2-enoyl-[acp] + H2O | intracellular | 4.2.1.59 | - | -
MNXR20965_i | H(+) + a 3-oxo-cis-Δ7-tetradecenoyl-[acp] + NADPH <-> a 3R-hydroxy cis Δ7-tetradecenoyl-[acp] + NADP(+) | intracellular | 1.1.1.100 | MetaCyc_GI2I_3227_MONOMER | -
MNXR20966_i | a 3R-hydroxy cis Δ7-tetradecenoyl-[acp] <-> a trans-Δ3-cis-Δ7-tetradecenoyl-[acp] + H2O | intracellular | 4.2.1.59 | - | -
MNXR64091_i | H(+) + a cis,cis-delta19,31-3-oxo-C50:2-[acp] + NADPH <-> a cis,cis-delta19,31-3-hydroxyC50:2-[acp] + NADP(+) | intracellular | 1.1.1.100 | MetaCyc_GI2I_3227_MONOMER | -
MNXR64085_i | H(+) + a cis,cis-delta11,29-3-oxo-C48:2-[acp] + NADPH <-> a cis,cis-delta11,29-3-hydroxy C48:2-[acp] + NADP(+) | intracellular | 1.1.1.100 | MetaCyc_GI2I_3227_MONOMER | -
MNXR64074_i | H(+) + a cis,cis-delta21,39-3-oxo-C58:2-[acp] + NADPH <-> a cis,cis-delta21,39-3-hydroxyC58:2-[acp] + NADP(+) | intracellular | 1.1.1.100 | MetaCyc_GI2I_3227_MONOMER | -
MNXR64040_i | H(+) + a cis,cis-delta7,19-3-oxo-C38:2-[acp] + NADPH <-> a cis,cis-delta7,19-3-hydroxyC38:2-[acp] + NADP(+) | intracellular | 1.1.1.100 | MetaCyc_GI2I_3227_MONOMER | -
MNXR21510_i | H(+) + a 3-oxo-pimelyl-[acp] methyl ester + NADPH <-> a 3R-hydroxypimelyl-[acp] methyl ester + NADP(+) | intracellular | 1.1.1.100 | MetaCyc_GI2I_3227_MONOMER | -
MNXR21511_i | a 3R-hydroxypimelyl-[acp] methyl ester <-> an enoylpimelyl-[acp] methyl ester + H2O | intracellular | 4.2.1.59 | - | -
MNXR19616_i | H(+) + NADPH + a 3-oxoacyl-[acp] <-> NADP(+) + a (3R)-3-hydroxyacyl-[acyl-carrier protein] | intracellular | 1.1.1.100 | MetaCyc_GI2I_3227_MONOMER | -
MNXR19611_i | H2O + a trans-2-enoyl-[acyl-carrier protein] <-> a (3R)-3-hydroxyacyl-[acyl-carrier protein] | intracellular | 4.2.1.59 | - | -
MNXR64024_i | H(+) + a cis,cis-delta5,23-3-oxo-C42:2-[acp] + NADPH <-> a cis,cis-delta5,23-3-hydroxyC42:2-[acp] + NADP(+) | intracellular | 1.1.1.100 | MetaCyc_GI2I_3227_MONOMER | -
MNXR64017_i | H(+) + a cis,cis-delta15,33-3-oxo-C52:2-[acp] + NADPH <-> a cis,cis-delta15,33-3-hydroxy C52:2-[acp] + NADP(+) | intracellular | 1.1.1.100 | MetaCyc_GI2I_3227_MONOMER | -
MNXR64080_i | H(+) + a cis-delta5-3-oxo-C24:1-[acp] + NADPH <-> a cis-delta5-3-hydroxyC24:1-[acp] + NADP(+) | intracellular | 1.1.1.100 | - | -
MNXR64056_i | H(+) + a cis,cis-delta7,25-3-oxo-C44:2-[acp] + NADPH <-> a cis,cis-delta7,25-3-hydroxyC44:2-[acp] + NADP(+) | intracellular | 1.1.1.100 | MetaCyc_GI2I_3227_MONOMER | -
MNXR62742_i | H(+) + NADPH + a 3-oxo-docosapentaenoyl [acp] <-> NADP(+) + 3R-hydroxy-docosapentaenoyl [acp] | intracellular | 1.1.1.100 | - | -
MNXR20969_i | H(+) + a 3-oxo-cis-Δ9-hexadecenoyl-[acp] + NADPH <-> a 3R-hydroxy cis Δ9-hexadecenoyl-[acp] + NADP(+) | intracellular | 1.1.1.100 | - | -
MNXR20970_i | a 3R-hydroxy cis Δ9-hexadecenoyl-[acp] <-> a trans-Δ3-cis-Δ9-hexadecenoyl-[acp] + H2O | intracellular | 4.2.1.59 | - | -
MNXR62733_i | H(+) + NADPH + 3-oxo-eicosatrienoyl-CoA <-> NADP(+) + 3-hydroxy-eicosatrienoyl-CoA | intracellular | 1.1.1.100 | MetaCyc_GI2I_3227_MONOMER | -
MNXR23861_i | H(+) + NADPH + an acetoacetyl-[acp] <-> NADP(+) + a (R)-3-hydroxybutanoyl-[acp] | intracellular | 1.1.1.100 | MetaCyc_GI2I_3227_MONOMER | -
MNXR20006_i | H2O + a crotonyl-[acp] <-> a (R)-3-hydroxybutanoyl-[acp] | intracellular | 4.2.1.59 | - | -
MNXR62989_i | H(+) + NADPH + 3-oxo-docosapentaenoyl-CoA <-> NADP(+) + 3-hydroxy-docosapentaenoyl-CoA | intracellular | 1.1.1.100 | MetaCyc_GI2I_3227_MONOMER | -
primary_alcohol:NADP+ oxidoreductase | H(+) + aldehyde + NADPH <-> NADP(+) + a primary alcohol | intracellular | 1.1.1.2, 1.1.1.71 | MetaCyc_GI2I_110_MONOMER or MetaCyc_GI2I_1267_MONOMER or MetaCyc_GI2I_3256_MONOMER or MetaCyc_GI2I_3678_MONOMER or MetaCyc_GI2I_4364_MONOMER or MetaCyc_GI2I_4395_MONOMER or MetaCyc_GI2I_4500_MONOMER or MetaCyc_GI2I_4539_MONOMER or MetaCyc_GI2I_4836_MONOMER or MetaCyc_GI2I_4913_MONOMER or MetaCyc_GI2I_5694_MONOMER or MetaCyc_GI2I_6174_MONOMER or MetaCyc_GI2I_6263_MONOMER | -